A KEGG organism pathway
Organism: Sulfitobacter sp. PM12 (Prokaryotes > Bacteria > Alphaproteobacteria > Sulfitobacter)
Derived from the reference map by orthology, which does not show that the pathway is active here.
Only part of this genome's gene assignments is listed here.

## Reaction sequence 1
1) GTP => Formamidopyrimidine nucleoside triphosphate. GTP + H2O <=> Formamidopyrimidine nucleoside triphosphate (R00428, EC 3.5.4.16). Catalysed by GTP cyclohydrolase IB: folE2 (AADW22_11940).
2) Formamidopyrimidine nucleoside triphosphate => 2,5-Diaminopyrimidine nucleoside triphosphate. Formamidopyrimidine nucleoside triphosphate + H2O <=> 2,5-Diaminopyrimidine nucleoside triphosphate + Formate (R05046, EC 3.5.4.16). Catalysed by GTP cyclohydrolase IB: folE2.
3) 2,5-Diaminopyrimidine nucleoside triphosphate <=> 2,5-Diamino-6-(5'-triphosphoryl-3',4'-trihydroxy-2'-oxopentyl)-amino-4-oxopyrimidine (R05048, EC 3.5.4.16). Catalysed by GTP cyclohydrolase IB: folE2.
4) 2,5-Diamino-6-(5'-triphosphoryl-3',4'-trihydroxy-2'-oxopentyl)-amino-4-oxopyrimidine => 7,8-Dihydroneopterin 3'-triphosphate. 7,8-Dihydroneopterin 3'-triphosphate + H2O <=> 2,5-Diamino-6-(5'-triphosphoryl-3',4'-trihydroxy-2'-oxopentyl)-amino-4-oxopyrimidine (R04639, EC 3.5.4.16). Catalysed by GTP cyclohydrolase IB: folE2.
5) 7,8-Dihydroneopterin 3'-triphosphate => 6-Carboxy-5,6,7,8-tetrahydropterin. 7,8-Dihydroneopterin 3'-triphosphate + H2O <=> 6-Carboxy-5,6,7,8-tetrahydropterin + Acetaldehyde + Triphosphate (R09959, EC 4.1.2.50). Catalysed by 6-pyruvoyltetrahydropterin/6-carboxytetrahydropterin synthase: queD (AADW22_10495).
6) 6-Carboxy-5,6,7,8-tetrahydropterin => 7-Carboxy-7-carbaguanine. 6-Carboxy-5,6,7,8-tetrahydropterin <=> 7-Carboxy-7-carbaguanine + Ammonia (R10002, EC 4.3.99.3). Catalysed by 7-carboxy-7-deazaguanine synthase: queE (AADW22_10500).
7) 7-Carboxy-7-carbaguanine => 7-Cyano-7-carbaguanine. 2 ATP + Ammonia + 7-Carboxy-7-carbaguanine <=> 2 AMP + 2 Diphosphate + 7-Cyano-7-carbaguanine (R09978, EC 6.3.4.20). Catalysed by 7-cyano-7-deazaguanine synthase: queC (AADW22_10490).
8) 7-Cyano-7-carbaguanine => 7-Aminomethyl-7-carbaguanine. 7-Aminomethyl-7-carbaguanine + 2 NADP+ <=> 7-Cyano-7-carbaguanine + 2 NADPH + 2 H+ (R07605, EC 1.7.1.13). Catalysed by 7-cyano-7-deazaguanine reductase: queF (AADW22_10505).

## Further reactions
- 6-(Hydroxymethyl)-7,8-dihydropterin => 6-Hydroxymethyl-7,8-dihydropterin diphosphate. ATP + 6-(Hydroxymethyl)-7,8-dihydropterin <=> AMP + 6-Hydroxymethyl-7,8-dihydropterin diphosphate (R03503, EC 2.7.6.3). Catalysed by 2-amino-4-hydroxy-6-hydroxymethyldihydropteridine diphosphokinase: folK (AADW22_14310).
- 6-(Hydroxymethyl)-7,8-dihydropterin => Dihydropteroate. 6-(Hydroxymethyl)-7,8-dihydropterin + 4-Aminobenzoate <=> Dihydropteroate + H2O (R03066, EC 2.5.1.15). Catalysed by dihydropteroate synthase: folP (AADW22_11885).
- 6-Hydroxymethyl-7,8-dihydropterin diphosphate => Dihydropteroate. 6-Hydroxymethyl-7,8-dihydropterin diphosphate + 4-Aminobenzoate <=> Diphosphate + Dihydropteroate (R03067, EC 2.5.1.15). Catalysed by dihydropteroate synthase: folP.
- GTP => 2,5-Diamino-6-(5-phospho-D-ribosylamino)pyrimidin-4(3H)-one. GTP + 4 H2O <=> Formate + 2,5-Diamino-6-(5-phospho-D-ribosylamino)pyrimidin-4(3H)-one + 2 Orthophosphate (R00425, EC 3.5.4.25). Catalysed by GTP cyclohydrolase II: ribA (AADW22_00720); 3,4-dihydroxy 2-butanone 4-phosphate synthase / GTP cyclohydrolase II: ribB (AADW22_12340).
- 7,8-Dihydroneopterin 3'-triphosphate => 6-Pyruvoyltetrahydropterin. 7,8-Dihydroneopterin 3'-triphosphate <=> 6-Pyruvoyltetrahydropterin + Triphosphate (R04286, EC 4.2.3.12). Catalysed by 6-pyruvoyltetrahydropterin/6-carboxytetrahydropterin synthase: queD.
- GTP => (8S)-3',8-Cyclo-7,8-dihydroguanosine 5'-triphosphate. GTP + S-Adenosyl-L-methionine + Reduced acceptor <=> (8S)-3',8-Cyclo-7,8-dihydroguanosine 5'-triphosphate + 5'-Deoxyadenosine + L-Methionine + Acceptor (R09394, EC 4.1.99.22). Catalysed by GTP 3',8-cyclase: moaA (AADW22_11445).
- (8S)-3',8-Cyclo-7,8-dihydroguanosine 5'-triphosphate => Precursor Z. (8S)-3',8-Cyclo-7,8-dihydroguanosine 5'-triphosphate + H2O <=> Precursor Z + Diphosphate (R11372, EC 4.6.1.17). Catalysed by cyclic pyranopterin monophosphate synthase: moaC (AADW22_10980).
- Molybdopterin => Adenylated molybdopterin. ATP + Molybdopterin <=> Diphosphate + Adenylated molybdopterin (R09726, EC 2.7.7.75). Catalysed by molybdopterin adenylyltransferase: moaB (AADW22_13565).
- 4a-Hydroxytetrahydrobiopterin => Dihydrobiopterin. 4a-Hydroxytetrahydrobiopterin <=> Dihydrobiopterin + H2O (R04734, EC 4.2.1.96). Catalysed by 4a-hydroxytetrahydrobiopterin dehydratase: AADW22_03195.
- Molybdoenzyme molybdenum cofactor => Guanylyl molybdenum cofactor. Molybdoenzyme molybdenum cofactor + GTP <=> Guanylyl molybdenum cofactor + Diphosphate (R11581, EC 2.7.7.77). Catalysed by molybdenum cofactor guanylyltransferase: mobA (AADW22_13495).

The pathway described above: Folate biosynthesis - Sulfitobacter sp. PM12
KEGG pathway sulp00790
Class: Metabolism > Metabolism of cofactors and vitamins

## Modules complete in this genome
- PreQ1 biosynthesis, GTP => 7-Aminomethyl-7-deazaguanine (M00988)
